Lactobacillus rhamnosus strain 389_LRHA (Tjmoutinho/Lactobacillus): Ascorbate and aldarate metabolism
Organism: Lacticaseibacillus rhamnosus
3 reactions and 10 genes.
The model file names no subsystems; reactions are grouped by the subsystem or pathway that their identifiers have in BiGG, VMH, KEGG or MetaCyc, so a group may be only a fragment of its pathway.

reaction | equation | compartment | EC | gene rule | PMID
rxn03887_c: galactarate hydro-lyase (5-dehydro-4-deoxy-D-glucarate-forming) | D-Mucic acid => H2O + 5-Dehydro-4-deoxy-D-glucarate | cytosol | 4.2.1.42 | 47715__SBML_DOTgSBML_DOT__peg_._1237 or 47715__SBML_DOTgSBML_DOT__peg_._1853 or 47715__SBML_DOTgSBML_DOT__peg_._2924 or 47715__SBML_DOTgSBML_DOT__peg_._3589 or 47715__SBML_DOTgSBML_DOT__peg_._3590 or 47715__SBML_DOTgSBML_DOT__peg_._4651 | -
rxn07492_c: L-ascorbate 6-phosphate lactonase | H2O + L-Ascorbate 6-phosphate => 3-keto-L-gulonate-6-phosphate | cytosol | 3.1.1.- | 47715__SBML_DOTgSBML_DOT__peg_._2076 or 47715__SBML_DOTgSBML_DOT__peg_._4341 | -
rxn07493_c: rxn07493 | Phosphate + H+ + GDP-L-galactose <=> GDP + L-Galactose 1-phosphate | cytosol | 2.7.7.-, 2.7.7.69 | 47715__SBML_DOTgSBML_DOT__peg_._1459 or 47715__SBML_DOTgSBML_DOT__peg_._3581 | -